SRR9274579.asm1 (Gibbons-Lab/2021_microbiome_course_data), a genome-scale metabolic model of an organism or community that the file does not name: subsystems with one or two reactions
The model file names no subsystems; reactions are grouped by the subsystem or pathway that their identifiers have in BiGG, VMH, KEGG or MetaCyc, so a group may be only a fragment of its pathway.

1 2 Propanediol Catabolism
1. R Propane 1 2 diol dehydratase (12PPDRDH)
   (R)-Propane-1,2-diol -> H2O + Propanal  (cytosol)

Pantothenate and CoA biosynthesis
1. 2-dehydropantoate formaldehyde-lyase (3-methyl-2-oxobutanoate-forming) (2DHPFALDL), EC 2.1.2.11, 4.1.2.12
   2-Dehydropantoate <-> 3-Methyl-2-oxobutanoate + Formaldehyde  (cytosol)

Ubiquinone and other terpenoid-quinone biosynthesis
1. 2 succinyl 6 hydroxy 2 4 cyclohexadiene 1 carboxylate synthase (2S6HCCi), EC 2.2.1.9, 2.5.1.64, 4.1.1.71, 4.1.3.-, 4.2.99.20
   2-Oxoglutarate + H+ + Isochorismate <-> 2-Succinyl-6-hydroxy-2,4-cyclohexadiene-1-carboxylate + CO2 + Pyruvate  (cytosol)
2. R05611 (OPP)
   All-trans-Heptaprenyl diphosphate + Isopentenyl diphosphate -> All-trans-Octaprenyl diphosphate + Diphosphate  (cytosol)

Benzoate degradation
1. 3-oxoadipyl-CoA thiolase (3OXCOAT), EC 2.3.1.16, 2.3.1.174
   CoA + 3-Oxoadipyl-CoA -> Acetyl-CoA + Succinyl-CoA  (cytosol)
2. 4 carboxymuconolactone decarboxylase (CMLDC), EC 4.1.1.44
   4-Carboxymuconolactone + H+ -> 5-Oxo-4,5-dihydrofuran-2-acetate + CO2  (cytosol)
   Genes: k141_1156_2

Urea cycle and metabolism of amino groups
1. 4-Aminobutyraldehyde:NAD+ oxidoreductase (4ABUTD), EC 1.2.1.3
   4-Aminobutanal + H2O + NADP+ <-> 4-Aminobutanoate + 2 H+ + NADPH  (cytosol)
   Genes: k141_1117_18

Aromatic Acid Breakdown
1. Aldehyde dehydrogenase  4 hydroxyphenylacetaldehyde  NAD (4HALDD), EC 1.2.1.53
   4-Hydroxyphenylacetaldehyde + H2O + NAD+ <-> 4-Hydroxyphenylacetate + 2 H+ + NADH  (cytosol)
   Genes: k141_1117_18

Cofactor and Prosthetic Group Biosynthesis, Thiamine Metabolism
1. 4 hydroxy benzyl alcohol dehydrogenase (4HBADH)
   4-Hydroxy-benzyl alcohol + NAD+ <-> 4-Hydroxybenzaldehyde + H+ + NADH  (cytosol)

PHB byosynthesis
1. Acetoacetyl CoA reductase (AACOAR_syn), EC 1.1.1.36
   Acetoacetyl-CoA + H+ + NADPH <-> (R)-3-Hydroxybutyryl-CoA + NADP+  (cytosol)
   Genes: k141_578_46

Pentose and glucuronate interconversions
1. Alpha-N-arabinofuranosidase (ABFA)
   Alpha-L-Arabinan (3 subunits) + 2 H2O -> 3 L-Arabinose  (extracellular space)
   Genes: k141_412_3
2. Arabinose reductase (ARABR), EC 1.1.1.2, 1.1.1.21
   L-Arabinose + H+ + NADPH -> L Arabinitol + NADP+  (cytosol)
   Genes: k141_1188_265 or k141_1188_266 or k141_321_1

Aminosugars metabolism
1. Phosphoacetylglucosamine mutase (ACGAMPM), EC 5.4.2.3
   N-Acetyl-D-glucosamine 6-phosphate <-> N-Acetyl-D-glucosamine 1-phosphate  (cytosol)
   Genes: k141_1247_73

Selenoamino acid metabolism
1. O3-Acetyl-L-serine acetate-lyase (adding hydrogen sulfide), cytosol (ACSERL), EC 2.5.1.47
   O-Acetyl-L-serine + Selenide -> Acetate + Selenocysteine  (cytosol)
   Genes: k141_27_2
2. Selenocysteine lyase (nadph) (SELCYSLY3)
   NADPH + Selenocysteine -> L-Alanine + NADP+ + Selenide  (cytosol)
   Genes: k141_768_50

Alternate Carbon, Butanediol Metabolism
1. Acetoin dehydrogenase (ACTD2)
   R Acetoin + CoA + NAD+ -> Acetaldehyde + Acetyl-CoA + H+ + NADH  (cytosol)
   Genes: k141_5_16 and k141_5_17

Pyruvate Met
1. Acylphosphatase (2) (ACYP_2), EC 3.6.1.7
   Acetyl phosphate + H2O -> Acetate + H+ + Phosphate  (cytosol)
   Genes: k141_578_92

Nucleotides
1. Adenylate kinase (d form) (ADKd)
   DAMP + DATP <-> 2 DADP  (cytosol)
   Genes: k141_558_50
2. ADPglucose diphosphatase (ADPGLC), EC 3.6.1.13, 3.6.1.21, 3.6.1.9
   ADPglucose + H2O -> AMP + D-Glucose 1-phosphate + 2 H+  (cytosol)
   Genes: k141_1188_28

aminophosphonate metabolism
1. 2 aminoethylphosphonate pyruvate transaminase (AEPPYRTA), EC 2.6.1.37
   2-Aminoethylphosphonate + Pyruvate -> Phosphonoacetaldehyde + L-Alanine + H+  (cytosol)

Coenzymes and prosthetic groups
1. 4 amino 5 hydroxymethyl 2 methylpyrimidine synthetase (AHMMPS_1)
   5-amino-1-(5-phospho-D-ribosyl)imidazole + H2O -> 4-Amino-5-hydroxymethyl-2-methylpyrimidine + Glycolaldehyde + 0.5 O2 + Phosphate  (cytosol)
   Genes: k141_1247_33

Amino acid metabolism: Cysteine and Methionine metabolism
1. O-aceytlhomoserine thiol lyase (AHSERL2_1)
   O Acetyl L homoserine + Hydrogen sulfide -> Acetate + L-Homocysteine + H+  (cytosol)
   Genes: k141_189_9 or k141_5_27

IMP Biosynthesis
1. Phosphoribosylaminoimidazole carboxylase (AIRCr), EC 4.1.1.21
   5-amino-1-(5-phospho-D-ribosyl)imidazole + CO2 <-> 5-amino-1-(5-phospho-D-ribosyl)imidazole-4-carboxylate + H+  (cytosol)
   Genes: k141_260_84 or k141_260_85 or (k141_260_84 and k141_260_85)

Arabinogalactan biosynthesis
1. ALDR
   D Arabinose + H+ + NADPH -> Arabl D c + NADP+  (cytosol)
2. AL4D
   Arabl D c + NAD+ -> H+ + NADH + D-Xylulose  (cytosol)
   Genes: k141_250_1

Stickland Reaction
1. Branched-chain-amino-acid transaminase (ILETA2)
   (S)-3-Methyl-2-oxopentanoate + L-Glutamate <-> 2-Oxoglutarate + L-Isoleucine  (cytosol)
   Genes: k141_986_2
2. D-alanine transaminase (ALATA_D), EC 2.6.1.21
   2-Oxoglutarate + D-Alanine <-> D-Glutamate + Pyruvate  (cytosol)
   Genes: k141_840_1

Glycerolipid metabolism
1. Alcohol dehydrogenase  glycerol  NADP (ALCD19y), EC 1.1.1.2, 1.1.1.21, 1.1.1.372, 1.1.1.72
   D-Glyceraldehyde + H+ + NADPH <-> Glycerol + NADP+  (cytosol)
   Genes: k141_1188_265 or k141_157_1 or k141_189_40 or k141_321_1 or k141_558_76
2. D-Glyceraldehyde dehydrogenase (GLYALDDr), EC 1.2.1.3
   D-Glyceraldehyde + H2O + NAD+ -> (R)-Glycerate + 2 H+ + NADH  (cytosol)
   Genes: k141_1117_18

Lysine degradation
1. ALDH_1
   H2O + (S)-Methylmalonate semialdehyde + NAD+ <-> 2 H+ + Methylmalonate + NADH  (cytosol)
2. GCDH
   Glutaryl-CoA mitochondria <-> Crotonoyl-CoA + CO2 + H+  (cytosol)

Ubiquinone Biosynthesis
1. S-adenosylmethione:2-demthylmenaquinone methyltransferase (menaquinone 8) (AMMQT8)
   2-Demethylmenaquinone 8 + S-Adenosyl-L-methionine + H+ -> S-Adenosyl-L-homocysteine + Menaquinol 8  (cytosol)

Phenylalanine, tyrosine and tryptophan biosynthesis
1. Anthranilate synthase 2 (ANS2), EC 4.1.3.27
   Chorismate + Ammonium -> Anthranilate + H2O + H+ + Pyruvate  (cytosol)
   Genes: k141_1248_37 or k141_706_18 or (k141_1248_37 and k141_547_1) or (k141_403_2 and k141_547_1)

Cofactor and Prosthetic Group Biosynthesis, Pantothenate and CoA Biosynthesis
1. ATP:pantetheine-4'-phosphate adenylyltransferase (APPAT), EC 2.7.7.3
   ATP + H+ + Pantetheine 4'-phosphate -> Dephospho-CoA + Diphosphate  (cytosol)
   Genes: k141_578_151

ARG transport
1. Arginine/ornithine antiporter (ARGORNt7)
   L-Arginine [extracellular space] + Ornithine [cytosol] <-> L-Arginine [cytosol] + Ornithine [extracellular space]
   Genes: k141_954_1

Alanine, aspartate and glutamate metabolism
1. Aspartate 4-decarboxylase (ASP4DC), EC 4.1.1.12
   L-Aspartate + H+ -> L-Alanine + CO2  (cytosol)
   Genes: k141_1247_69

Cell Envelope Biosynthesis, Cellulose Metabolism
1. Beta glucosidase  periplasmic (BGLApp)
   Cellobiose + H2O -> 2 D-Glucose  (periplasm)
   Genes: k141_429_1

Cellulose Metabolism
1. Cellobiose phosphorylase (CEPA), EC 2.4.1.20
   Cellobiose + Phosphate <-> D-Glucose 1-phosphate + D-Glucose  (cytosol)
   Genes: k141_392_4

Carbon metabolism
1. MNXR26399 (COCO2)
   Carbon monoxide + 2 Oxidized ferredoxin + H2O <-> CO2 + 2 Reduced ferredoxin + 2 H+  (cytosol)

Heavy Metal Tolerance
1. Copper  Cu2  transport out via proton antiport  periplasm (CU2t4pp)
   Copper [cytosol] + H+ [periplasm] + Potassium [periplasm] -> Copper [periplasm] + H+ [cytosol] + Potassium [cytosol]
   Genes: k141_1188_244

Membrane bioenergetics
1. Menaquinol oxidase  71 protons (CYTB_B2)
   2 H+ [cytosol] + Menaquinol 7 [cytosol] + 0.5 O2 [cytosol] -> H2O [cytosol] + 2 H+ [extracellular space] + Menaquinone 7 [cytosol]
   Genes: k141_634_62
2. FMN reductase  NADPH dependent (FMNRy)
   FMN C17H19N4O9P + H+ + NADPH -> Flavin mononucleotide reduced C17H21N4O9P + NADP+  (cytosol)

One carbon pool by folate
1. Dihydrofolate reductase (NAD+) (DHFR2i), EC 1.5.1.3
   7,8-Dihydrofolate + H+ + NADH -> NAD+ + 5,6,7,8-Tetrahydrofolate  (cytosol)
   Genes: k141_705_12
2. Glycine cleavage complex (GCCb), EC 2.1.2.10
   S Aminomethyldihydrolipoylprotein CH6NS2X + 5,6,7,8-Tetrahydrofolate -> Dihydrolipolprotein H2S2X + 5,10-Methylenetetrahydrofolate + Ammonium  (cytosol)

Alternate Carbon, Ascorbate and Aldarate Metabolism
1. 2 5 diketo D gluconate reductase (DKGLCNR3)
   2,5-diketo-D-gluconate + H+ + NADPH -> 2-Dehydro-D-gluconate + NADP+  (cytosol)
   Genes: k141_1188_266

Pyrimidine catabolism
1. Dihydrouracil dehydrogenase (NADP) (DURAD), EC 1.3.1.2
   5,6-dihydrouracil + NADP+ <-> H+ + NADPH + Uracil  (cytosol)
   Genes: k141_729_13

Methionine Salvage
1. Enolase-phosphatase E1 (ENOPH), EC 3.1.3.77
   2,3-diketo-5-methylthio-1-phosphopentane + H2O -> 1,2-Dihydroxy-5-(methylthio)pent-1-en-3-one + Phosphate  (cytosol)

Methane metabolism
1. Formate dehydrogenase (FDH), EC 1.2.1.2
   Formate + NAD+ -> CO2 + NADH  (cytosol)
   Genes: k141_592_2

Cholesterol metabolism
1. Farnesyltranstransferase (FRTT), EC 2.5.1.29
   Farnesyl diphosphate + Isopentenyl diphosphate -> Geranylgeranyl diphosphate + Diphosphate  (cytosol)
   Genes: k141_1247_6 or k141_260_15

Glucan Metabolism
1. Glucan hydrolysis by beta-1,4- and beta-1,3 glucosidase (GLS)
   Beta-1,3/1,4-glucan (Barley, n=4, Glc beta1->3,4 Glc) + 3 H2O -> 4 D-Glucose  (cytosol)
   Genes: k141_429_1
2. Glucan hydrolysis by beta-1,4- and beta-1,3 glucosidase (GLS2)
   Beta-1,3/1,4-glucan (Barley, n=6, Glc beta1->3,4 Glc) + 5 H2O -> 6 D-Glucose  (cytosol)
   Genes: k141_429_1

Putative Transporters
1. 4-aminobutyrate/glutamate antiport (GLUABUTt7)
   4-Aminobutanoate [cytosol] + L-Glutamate [extracellular space] <-> 4-Aminobutanoate [extracellular space] + L-Glutamate [cytosol]
   Genes: k141_900_3

Glutathione metabolism
1. Glutathione peridoxase (GTHPi), EC 1.11.1.9
   2 Reduced glutathione + Hydrogen peroxide -> Oxidized glutathione + 2 H2O  (cytosol)
   Genes: k141_664_70

Hydrogen production
1. Bidirectional [NiFe] Hydrogenase (H2ASE_syn), EC 1.12.1.3, 1.12.1.5
   H+ + NADPH <-> Hydrogen + NADP+  (cytosol)

Teichoic acid biosynthesis
1. Trans-hexaprenyltranstransferase (HEXTT), EC 2.5.1.-
   All trans Hexaprenyl diphosphate + Isopentenyl diphosphate -> All-trans-Heptaprenyl diphosphate + Diphosphate  (cytosol)
   Genes: k141_260_15

Sulfite metabolism
1. 3-Mercaptopyruvate:Cyanide Sulfurtransferase (HMR_6515)
   Mercaptopyruvate + Sulfite -> Pyruvate + Thiosulfate  (cytosol)

Citrate cycle (TCA cycle)
1. Isocitrate dehydrogenase (NAD) (ICDHx), EC 1.1.1.286, 1.1.1.41
   Isocitrate + NAD+ <-> 2-Oxoglutarate + CO2 + NADH  (cytosol)
   Genes: k141_1247_115

Fatty acid elongation
1. B-ketoacyl synthetase (palmitate, n-C16:0) (KAS8), EC 2.3.1.41, 2.3.1.85
   Acetyl-CoA + 20 H+ + 7 Malonyl CoA + 14 NADPH -> 7 CO2 + 8 CoA + 6 H2O + Hexadecanoate (n-C16:0) + 14 NADP+  (cytosol)
   Genes: k141_578_46

L-alpha-aminoadipic acid (L-AAA) biosynthesis
1. R00457 (LAT)
   2-Oxoglutarate + L-Lysine <-> L 2 Aminoadipate 6 semialdehyde + L-Glutamate  (cytosol)

Laminarine Metabolism
1. Laminaribiase (LMN2)
   H2O + Laminaribiose -> 2 D-Glucose  (cytosol)
   Genes: k141_429_1

Mannan Metabolism
1. Mannase (MANA2)
   H2O + Mannotriose (beta-1,4) -> D-Mannose + Mannobiose (beta-1,4)  (cytosol)
2. Mannase (MANA1)
   H2O + Mannobiose (beta-1,4) -> 2 D-Mannose  (cytosol)

Alternate Carbon
1. Manose epimerase (MANE)
   D-Mannose <-> D-Glucose  (cytosol)
   Genes: k141_616_1

Membrane Metabolism
1. MCBTS3
   ATP + (R)-3-Hydroxybutanoate + 2 L-Lysine + 2 NADP+ + 3.5 O2 + Octanoyl-CoA (n-C8:0CoA) + Salicylate + L-Serine -> ADP + Carboxymycobactin T (R=8 carbon, final carbon is carboxyl group) + CO2 + CoA + 5 H2O + 2 H+ + 2 NADPH + Phosphate  (cytosol)
   Genes: k141_10_2

Cysteine and methionine metabolism
1. METRR
   L-Methionine <-> D-Methionine  (cytosol)

Propanoate metabolism
1. (S)-Methylmalonate semialdehyde:NAD+ oxidoreductase (CoA-propanoylating) (MMTSAO), EC 1.2.1.27
   CoA + (S)-Methylmalonate semialdehyde + NAD+ -> CO2 + NADH + Propanoyl-CoA  (cytosol)
2. Propionyl-CoA carboxylase (PPCOAC), EC 6.4.1.3
   ATP + Bicarbonate + Propanoyl-CoA -> ADP + H+ + (S)-Methylmalonyl-CoA + Phosphate  (cytosol)
   Genes: k141_558_144 or (k141_558_144 and k141_558_145)

Sulfur metabolism
1. Metanesulfonate reductase  NADPH2 (MSULR), EC 1.8.2.2
   Methanethiol + 3 H2O + 3 NADP+ <-> 4 H+ + Methanesulfonate + 3 NADPH  (cytosol)
2. PAPSSH, EC 3.6.2.2
   2 H+ + Adenosine 3',5'-bisphosphate + Sulfate <-> H2O + 3'-Phosphoadenylyl sulfate  (cytosol)

Channel-type facilitator
1. Nitrite transport, extracellular (NARK)
   Nitrite [cytosol] <-> Nitrite [extracellular space]
2. Cation Diffusion Facilitator (Cdf) Tcdb:2.A.4.2.3 (r2465_1)
   Zinc [extracellular space] -> Zinc [cytosol]
   Genes: k141_1248_64 or k141_578_170

Other
1. Ammomnium proton dissociation (NH3c)
   H+ + Ammonia <-> Ammonium  (cytosol)
   Genes: none (spontaneous)

NO3 transport
1. Nitrate transport, extracellular (NO3t)
   Nitrate [extracellular space] <-> Nitrate [cytosol]

Biomass and maintenance functions
1. Nucleoside-triphosphatase (ATP) (NTP1), EC 3.6.1.15, 3.6.1.3, 3.6.1.5, 3.6.1.8, 3.6.3.1, 3.6.3.10, 3.6.3.11, 3.6.3.12, 3.6.3.14, 3.6.3.15, 3.6.3.16, 3.6.3.17, 3.6.3.18, 3.6.3.19, 3.6.3.2, 3.6.3.20, 3.6.3.21, 3.6.3.22, 3.6.3.23, 3.6.3.24, 3.6.3.25, 3.6.3.26, 3.6.3.27, 3.6.3.28, 3.6.3.29, 3.6.3.3, 3.6.3.30, 3.6.3.31, 3.6.3.32, 3.6.3.33, 3.6.3.34, 3.6.3.35, 3.6.3.36, 3.6.3.37, 3.6.3.38, 3.6.3.39, 3.6.3.4, 3.6.3.40, 3.6.3.41, 3.6.3.42, 3.6.3.43, 3.6.3.44, 3.6.3.46, 3.6.3.47, 3.6.3.48, 3.6.3.49, 3.6.3.5, 3.6.3.50, 3.6.3.51, 3.6.3.52, 3.6.3.53, 3.6.3.54, 3.6.3.6, 3.6.3.7, 3.6.3.8, 3.6.3.9, 3.6.4.1, 3.6.4.10, 3.6.4.11, 3.6.4.12, 3.6.4.13, 3.6.4.2, 3.6.4.3, 3.6.4.4, 3.6.4.5, 3.6.4.6, 3.6.4.7, 3.6.4.8, 3.6.4.9
   ATP + H2O -> ADP + H+ + Phosphate  (cytosol)
   Genes: k141_634_149
2. ATP maintenance requirement (ATPM), EC 3.6.1.15, 3.6.1.3, 3.6.1.5
   ATP + H2O -> ADP + H+ + Phosphate  (cytosol)

Nitrite metabolism
1. NTRARz
   Nitrate + Reduced thioredoxin -> H2O + Nitrite + Oxidized thioredoxin  (cytosol)
   Genes: k141_664_70

ORN transport
1. Ornithine transport via ABC system (ORNabc), EC 3.6.3.21
   ATP [cytosol] + H2O [cytosol] + Ornithine [extracellular space] -> ADP [cytosol] + H+ [cytosol] + Ornithine [cytosol] + Phosphate [cytosol]
   Genes: k141_950_1

TCA cycle
1. Pyruvate carboxylase (PC), EC 6.4.1.1
   ATP + Bicarbonate + Pyruvate -> ADP + H+ + Oxaloacetate + Phosphate  (cytosol)
   Genes: k141_290_1 or k141_299_1 or k141_558_145
2. Pyruvate dehydrogenase (dihydrolipoamide dehydrogenase) reversible (PDHcr), EC 1.8.1.4
   Dihydrolipoamide + NAD+ -> H+ + Lipoamide + NADH  (cytosol)
   Genes: k141_1188_90 or k141_558_25 or k141_5_17

Gluconeogenesis
1. Pyruvate dehydrogenase (lipoamide) (PDHa), EC 1.2.4.1
   H+ + Lipoamide + Pyruvate -> S-Acetyldihydrolipoamide + CO2  (cytosol)
   Genes: k141_558_25 or k141_5_16 or k141_5_17

Phenylalanine metabolism
1. Phenethylamine oxidase (PEAMNO), EC 1.4.3.21, 1.4.3.22, 1.4.3.4, 1.4.3.6
   H2O + O2 + Phenethylamine -> Hydrogen peroxide + Ammonium + Phenylacetaldehyde  (cytosol)

Aromatic Compounds Degradation, Phenylacetyl CoA Catabolom
1. PhenylethylalcoholPQQ oxidoreductase (PEAOpp)
   Phenylethyl alcohol + Pyrroloquinoline-quinone + H+ -> Phenylacetaldehyde + Reduced pyrroloquinoline-quinone  (periplasm)

Pyruvate metabolism/TCA Reactions
1. Phosphoenolpyruvate carboxylase (PEPC)
   Bicarbonate + Phosphoenolpyruvate -> Oxaloacetate + Phosphate  (cytosol)
   Genes: k141_664_74

Phosphonate and phosphate metabolism
1. PHHL2
   Phosphonoacetaldehyde + H2O + H+ + NAD+ -> NADH + Phosphonoacetate  (cytosol)
   Genes: k141_1117_18
2. PHHL
   H2O + Phosphonoacetate <-> Acetate + 3 H+ + Phosphate  (cytosol)

Calvin cycle/Pentose phosphate pathway
1. Phosphoketolase (fructose-6-phosphate utilizing) (PKETF)
   D-Fructose 6-phosphate + Phosphate -> Acetyl phosphate + D-Erythrose 4-phosphate + H2O  (cytosol)
   Genes: k141_1188_11

Inorganic polyphosphates metabolism
1. Polyphosphate utilization  GDP dependent (PPK50_B)
   47 GDP + Polyphosphate 50 -> 47 GTP + Inorganic triphosphate  (cytosol)
   Genes: k141_634_114
2. Polyphosphate kinase  PolyP synthesis (PPK50r)
   47 ATP + Inorganic triphosphate <-> 47 ADP + Polyphosphate 50  (cytosol)
   Genes: k141_634_114

Translation
1. Pseudouridylate synthase (PSUDS)
   Alpha-D-Ribose 5-phosphate + Uracil -> H2O + Pseudouridine 5 phosphate  (cytosol)
   Genes: k141_1247_14 or k141_1247_23

Vitamin B6 metabolism
1. Pyridoxine oxidase (PYDXNO), EC 1.1.3.12, 1.4.3.5
   O2 + Pyridoxine -> Hydrogen peroxide + Pyridoxal  (cytosol)
2. Pyridoxine:NADP+ 4-oxidoreductase (PYDXOR), EC 1.1.1.65
   H+ + NADPH + Pyridoxal -> NADP+ + Pyridoxine  (cytosol)
   Genes: k141_1117_27

Raffinose Metabolism
1. Raffinose hydrolyzing enzyme (RAFH), EC 3.2.1.26
   H2O + Raffinose -> D-Fructose + Melibiose  (cytosol)
   Genes: k141_1247_3 or k141_464_1

Alternate Carbon source
1. Raffinose hydrolase (RAFHpp), EC 3.2.1.26
   H2O + Raffinose -> D-Fructose + Melibiose  (periplasm)
   Genes: k141_464_1

siderophore biosynthesis
1. Salicylate synthase (SALSYN), EC 4.2.99.21
   Isochorismate -> Pyruvate + Salicylate  (cytosol)
   Genes: k141_1188_71

Oxidoreduction of electron transfer metabolites
1. Succinyl-coA reductase (NADPH) (SSCOARy), EC 1.2.1.76
   H+ + NADPH + Succinyl-CoA <-> CoA + NADP+ + Succinic semialdehyde  (cytosol)
   Genes: k141_558_76

Thiamin Biosynthesis
1. THZSN
   L-Cysteine + 1-deoxy-D-xylulose + L-Tyrosine -> 4-Hydroxy-benzyl alcohol + 4-Methyl-5-(2-hydroxyethyl)-thiazole + CO2 + H2O + 2 H+ + Ammonium + Pyruvate  (cytosol)
   Genes: k141_1247_66

Aminosugar metabolism
1. UDP-N-acetyl-D-glucosamine 2-epimerase (Hydrolysis) (UAG2EMA), EC 3.2.1.183, 5.1.3.14, 5.1.3.7
   H2O + UDP-N-acetyl-D-glucosamine <-> N-Acetyl-D-mannosamine + H+ + UDP  (cytosol)
   Genes: k141_1034_2 or k141_400_2
2. UDP-N-acetylglucosamine 4-epimerase (UAG4Ei), EC 5.1.3.2, 5.1.3.7
   UDP-N-acetyl-D-glucosamine <-> UDP-N-acetyl-D-galactosamine  (cytosol)
   Genes: k141_1034_2 or k141_1248_28

Amino sugar and nucleotide sugar metabolism
1. UAGHD
   H+ + NADH + UDP-N-acetyl-3-O-(1-carboxyvinyl)-D-glucosamine -> NAD+ + UDP-N-acetylmuramate  (cytosol)
   Genes: k141_1006_2

Peptidoglycan Metabolism
1. UDP-N-acetylglucosamine-N-acetylmuramyl-(pentapeptide)pyrophosphoryl-undecaprenol N-acetylglucosamine transferase (UAGPT2), EC 2.4.1.227
   Undecaprenyl-diphospho-N-acetylmuramoyl-L-alanyl-gamma-D-glutamyl-L-lysyl-D-alanyl-D-alanine + UDP-N-acetyl-D-glucosamine -> H+ + Undecaprenyl-diphospho-N-acetylmuramoyl-(N-acetylglucosamine)-L-alanyl-gamma-D-glutamyl-L-lysyl-D-alanyl-D-alanine + UDP  (cytosol)
   Genes: k141_1188_229